One subsystem of filtered-Reactions.tbl (DriesClose/Validation-PaRMMoSaHN), a genome-scale metabolic model of an organism or community that the file does not name: 22 reactions and 3 genes.

reaction | equation | compartment | EC | gene rule | PMID
2,5-dioxopentanoate:NADP+ 5-oxidoreductase | H2O + NADP + 2,5-Dioxopentanoate <-> 2 H+ + 2-Oxoglutarate + NADPH | cytosol | 1.2.1.26 | EGBHEG_04120 or EGBHEG_26430 or EGBHEG_26450 | -
Acetaldehyde:NAD+ oxidoreductase | H2O + NAD + Acetaldehyde -> 2 H+ + NADH + Acetate | cytosol | 1.2.1.5 | EGBHEG_04120 or EGBHEG_26430 or EGBHEG_26450 | -
3-aminopropanal:NAD+ oxidoreductase | 2 H+ + NADH + beta-Alanine <-> H2O + NAD + 3-Aminopropanal | cytosol | 1.2.1.19, 1.5.1.35 | EGBHEG_04120 or EGBHEG_26430 or EGBHEG_26450 | -
D-Glyceraldehyde:NAD+ oxidoreductase | H2O + NAD + D-Glyceraldehyde -> 2 H+ + NADH + Glycerate | cytosol | 1.2.1.3, 1.1.1.70 | EGBHEG_04120 or EGBHEG_26430 or EGBHEG_26450 | -
4-Aminobutyraldehyde:NAD+ oxidoreductase | H2O + NADP + 4-Aminobutanal -> 2 H+ + NADPH + GABA | cytosol | 1.2.1.3, 1.1.1.70 | EGBHEG_04120 or EGBHEG_26430 or EGBHEG_26450 | -
4-aminobutanal:NAD+ 1-oxidoreductase | H2O + NAD + 4-Aminobutanal -> 2 H+ + NADH + GABA | cytosol | 1.2.1.19, 1.5.1.35 | EGBHEG_04120 or EGBHEG_26430 or EGBHEG_26450 | -
Indole-3-acetaldehyde:NAD+ oxidoreductase | H2O + NAD + Indoleacetaldehyde <-> 2 H+ + NADH + Indoleacetate | cytosol | 1.2.1.3, 1.1.1.70 | EGBHEG_04120 or EGBHEG_26430 or EGBHEG_26450 | -
2-Propyn-1-al:NAD+ oxidoreductase | H2O + NAD + 2-Propyn-1-al <-> 2 H+ + NADH + Propynoate | cytosol | 1.2.1.3, 1.1.1.70 | EGBHEG_04120 or EGBHEG_26430 or EGBHEG_26450 | -
D-Glucuronolactone:NAD+ oxidoreductase | 2 H2O + NAD + Glucurone -> 3 H+ + NADH + D-Glucarate | cytosol | 1.2.1.3, 1.1.1.70 | EGBHEG_04120 or EGBHEG_26430 or EGBHEG_26450 | -
4-Trimethylammoniobutanal:NAD+ 1-oxidoreductase | H2O + NAD + 4-Trimethylammoniobutanal <-> 2 H+ + NADH + gamma-butyrobetaine | cytosol | 1.2.1.47 | EGBHEG_04120 or EGBHEG_26430 or EGBHEG_26450 | -
3,4-Dihydroxyphenylacetaldehyde:NAD+ oxidoreductase | H2O + NAD + Protocatechuatealdehyde <-> 2 H+ + NADH + Homoprotocatechuate | cytosol | 1.2.1.29 | EGBHEG_04120 or EGBHEG_26430 or EGBHEG_26450 | -
(S)-Methylmalonate semialdehyde:NAD+ oxidoreductase | H2O + NAD + 3-Oxo-2-methylpropanoate <-> 2 H+ + NADH + Methylmalonate | cytosol | 1.2.1.3, 1.1.1.70 | EGBHEG_04120 or EGBHEG_26430 or EGBHEG_26450 | -
Imidazole acetaldehyde:NAD+ oxidoreductase | H2O + NAD + Imidazole acetaldehyde <-> 2 H+ + NADH + 4-Imidazoleacetate | cytosol | 1.2.1.3, 1.1.1.70 | EGBHEG_04120 or EGBHEG_26430 or EGBHEG_26450 | -
3alpha,7alpha-Dihydroxy-5beta-cholestan-26-al:NAD+ oxidoreductase | H2O + NAD + 3alpha,7alpha-Dihydroxy-5beta-cholestan-26-al <-> 2 H+ + NADH + 3alpha,7alpha-Dihydroxy-5beta-cholestanate | cytosol | 1.2.1.3, 1.1.1.70 | EGBHEG_04120 or EGBHEG_26430 or EGBHEG_26450 | -
3,4-Dihydroxymandelaldehyde:NAD+ oxidoreductase | H2O + NAD + 3,4-Dihydroxymandelaldehyde <-> 2 H+ + NADH + Dihydroxymandelic acid | cytosol | 1.2.1.5 | EGBHEG_04120 or EGBHEG_26430 or EGBHEG_26450 | -
3-Methoxy-4-hydroxyphenylglycolaldehyde:NAD+ oxidoreductase | H2O + NAD + 3-Methoxy-4-hydroxyphenylglycolaldehyde <-> 2 H+ + NADH + Vanillylmandelic acid | cytosol | 1.2.1.5 | EGBHEG_04120 or EGBHEG_26430 or EGBHEG_26450 | -
5-Hydroxyindoleacetaldehyde:NAD+ oxidoreductase | H2O + NAD + 5-Hydroxyindoleacetaldehyde <-> 2 H+ + NADH + 5-Hydroxyindoleacetate | cytosol | 1.2.1.3, 1.1.1.70 | EGBHEG_04120 or EGBHEG_26430 or EGBHEG_26450 | -
N4-Acetylaminobutanal:NAD+ oxidoreductase | H2O + NAD + N4-Acetylaminobutanal <-> 2 H+ + NADH + 4-Acetamidobutanoate | cytosol | 1.2.1.3, 1.1.1.70 | EGBHEG_04120 or EGBHEG_26430 or EGBHEG_26450 | -
Chloroacetaldehyde:NAD+ oxidoreductase | H2O + NAD + 2-Chloroethanal <-> 2 H+ + NADH + Chloroacetic acid | cytosol | 1.2.1.3, 1.1.1.70 | EGBHEG_04120 or EGBHEG_26430 or EGBHEG_26450 | -
Aldehyde:NAD+ oxidoreductase | H2O + NAD + Perillaldehyde <-> 2 H+ + NADH + Perillic acid | cytosol | 1.2.1.3, 1.1.1.70 | EGBHEG_04120 or EGBHEG_26430 or EGBHEG_26450 | -
1-octanal dehydrogenase (NAD+) | H2O + NAD + octanal <-> 2 H+ + NADH + octanoate | cytosol | 1.2.1.3, 1.1.1.70 | EGBHEG_04120 or EGBHEG_26430 or EGBHEG_26450 | -
3-Butyn-1-al:NAD+ oxidoreductase | H2O + NAD + 3-Butyn-1-al <-> 2 H+ + NADH + 3-Butynoate | cytosol | 1.2.1.3, 1.1.1.70 | EGBHEG_04120 or EGBHEG_26430 or EGBHEG_26450 | -

Genes: EGBHEG_04120, EGBHEG_26430, EGBHEG_26450

Subsystem: limonene degradation IV (anaerobic)